ModelinRefCondition_mgdg182_9_12_c (bgoli/cbmpy-dev): Alternate Carbon Metabolism
Organism: an organism or community that the file does not name
19 reactions.
The model file names no subsystems; reactions are grouped by the subsystem or pathway that their identifiers have in BiGG, VMH, KEGG or MetaCyc, so a group may be only a fragment of its pathway.

reaction | equation | compartment | EC | gene rule | PMID
UDPglucose--hexose-1-phosphate uridylyltransferase | alpha-D-Galactose 1-phosphate + UDPglucose <=> UDPgalactose + D-Glucose 1-phosphate | cytosol | 2.7.7.12 | - | -
phosphoglucomutase | D-Glucose 1-phosphate <=> D-Glucose 6-phosphate | cytosol | 5.4.2.2, 5.4.2.5, 5.4.2.8 | - | -
UDPglucose 4-epimerase | UDPglucose <=> UDPgalactose | cytosol | 5.1.3.2 | - | -
lacaldehyde reductase (S-propane-1,2-diol forming) | H+ + NADH + L-Lactaldehyde <=> NAD+ + (S)-Propane-1,2-diol | cytosol | 1.1.1.77 | - | -
D-fructokinase // D-fructose(D-mannose)kinase // fructokinase // fructokinase (phosphorylating) | ATP + D-Fructose => ADP + H+ + D-Fructose 6-phosphate | cytosol | 2.7.1.1, 2.7.1.4 | - | -
mannose-6-phosphate isomerase | D-Mannose 6-phosphate <=> D-Fructose 6-phosphate | cytosol | 5.3.1.8 | - | -
phosphopentomutase | alpha-D-Ribose 1-phosphate <=> alpha-D-Ribose 5-phosphate | cytosol | 5.4.2, 5.4.2.2, 5.4.2.7 | - | -
Phosphoglycolate phosphatase | H2O + 2-Phosphoglycolate => Phosphate + Glycolate | cytosol | 3.1.3.18 | - | -
phosphomannomutase | D-Mannose 1-phosphate <=> D-Mannose 6-phosphate | cytosol | 5.4.2.8 | - | -
Deoxyribokinase | ATP + Deoxyribose => ADP + H+ + 2-Deoxy-D-ribose 5-phosphate | cytosol | 2.7.1.15 | - | -
deoxyribose-phosphate aldolase | 2-Deoxy-D-ribose 5-phosphate => Acetaldehyde + Glyceraldehyde 3-phosphate | cytosol | 4.1.2.4 | - | -
alcohol dehydrogenase (glycerol) | H+ + NADH + D-Glyceraldehyde <=> NAD+ + Glycerol | cytosol | 1.1.1.21, 1.1.1.72 | - | -
Glycerol dehydrogenase | NAD+ + Glycerol => H+ + NADH + Dihydroxyacetone | cytosol | 1.1.1.6 | - | -
glycerol kinase | ATP + Glycerol => ADP + H+ + Glycerol 3-phosphate | cytosol | 2.7.1.30 | - | -
glycerol-3-phosphate dehydrogenase (NAD) | NAD+ + Glycerol 3-phosphate <=> H+ + NADH + Dihydroxyacetone phosphate | cytosol | 1.1.1.94 | - | -
Phosphofructokinase (2) | ATP + D-Tagatose 6-phosphate => ADP + H+ + D-Tagatose 1,6-biphosphate | cytosol | 2.7.1.11, 2.7.1.144, 2.7.1.56 | - | -
Cytidine hydrolase | H2O + Cytidine => Cytosine + D-Ribose | cytosol | 3.2.2.3, 3.2.2.8 | - | -
ribokinase | ATP + D-Ribose => ADP + H+ + alpha-D-Ribose 5-phosphate | cytosol | 2.7.1.15 | - | -
tartronate semialdehyde reductase | H+ + NADH + 2-Hydroxy-3-oxopropanoate <=> NAD+ + (R)-Glycerate | cytosol | 1.1.1, 1.1.1.60 | - | -